One subsystem of Clostridium difficile R20291 (csbl/Jenior_CdifficileGENRE_2021), a genome-scale metabolic model of Clostridioides difficile R20291: 13 reactions and 9 genes.
The model file names no subsystems; reactions are grouped by the subsystem or pathway that their identifiers have in BiGG, VMH, KEGG or MetaCyc, so a group may be only a fragment of its pathway.

1. chorismate:L-glutamine aminotransferase, EC 2.6.1.85
   L-Glutamine + Chorismate <-> L-Glutamate + ADC  (cytosol)
   Genes: 645463.3.peg.1372 or 645463.3.peg.1373

2. 7,8-dihydropteroate:L-glutamate ligase (ADP-forming), EC 6.3.2.12, 6.3.2.17
   ATP + L-Glutamate + Dihydropteroate -> ADP + Phosphate + H+ + Dihydrofolate  (cytosol)
   Genes: 645463.3.peg.3304 and 645463.3.peg.3304

3. Tetrahydrofolate:L-glutamate gamma-ligase (ADP-forming), EC 6.3.2.17
   ATP + L-Glutamate + Tetrahydrofolate -> ADP + Phosphate + H+ + THF-L-glutamate  (cytosol)
   Genes: 645463.3.peg.3304 and 645463.3.peg.3304

4. 4-amino-4-deoxychorismate pyruvate-lyase, EC 4.1.3.38
   ADC -> Pyruvate + H+ + ABEE  (cytosol)
   Genes: 645463.3.peg.1374

5. 2-amino-4-hydroxy-6-hydroxymethyl-7,8-dihydropteridine-diphosphate:4-aminobenzoate 2-amino-4-hydroxydihydropteridine-6-methenyltransferase, EC 2.5.1.15
   ABEE + 2-Amino-4-hydroxy-6-hydroxymethyl-7-8-dihydropteridinediphosphate -> PPi + H+ + Dihydropteroate  (cytosol)
   Genes: 645463.3.peg.1377 or 645463.3.peg.1843

6. 2-amino-4-hydroxy-6-hydroxymethyl-7,8-dihydropteridine:4-aminobenzoate 2-amino-4-hydroxydihydropteridine-6-methenyltransferase, EC 2.5.1.15
   ABEE + 6-hydroxymethyl dihydropterin <-> H2O + Dihydropteroate  (cytosol)
   Genes: 645463.3.peg.1377 or 645463.3.peg.1843

7. GTP 8,9-hydrolase, EC 3.5.4.16
   H2O + GTP -> Formamidopyrimidine nucleoside triphosphate  (cytosol)

8. formamidopyrimidine nucleoside triphosphate amidohydrolase, EC 3.5.4.16
   H2O + Formamidopyrimidine nucleoside triphosphate <-> Formate + H+ + 2,5-Diaminopyrimidine nucleoside triphosphate  (cytosol)

9. 2,5-Diaminopyrimidine nucleoside triphosphate mutase, EC 3.5.4.16
   2,5-Diaminopyrimidine nucleoside triphosphate <-> 2,5-Diamino-6-(5'-triphosphoryl-3',4'-trihydroxy-2'-oxopentyl)- amino-4-oxopyrimidine  (cytosol)

10. 2-Amino-4-hydroxy-6-(erythro-1,2,3-trihydroxypropyl) dihydropteridine triphosphate hydrolase, EC 3.5.4.16
   2,5-Diamino-6-(5'-triphosphoryl-3',4'-trihydroxy-2'-oxopentyl)- amino-4-oxopyrimidine -> H2O + 7,8-Dihydroneopterin 3'-triphosphate  (cytosol)

11. 2-Amino-4-hydroxy-6-(erythro-1,2,3-trihydroxypropyl) dihydropteridine triphosphate phosphohydrolase (alkaline optimum), EC 3.1.3.1
   3 H2O + 7,8-Dihydroneopterin 3'-triphosphate -> 3 Phosphate + 3 H+ + Dihydroneopterin  (cytosol)
   Genes: 645463.3.peg.1376

12. 2-amino-4-hydroxy-6-(D-erythro-1,2,3-trihydroxypropyl)-7,8-dihydropteridine glycolaldehyde-lyase, EC 4.1.2.25
   Dihydroneopterin <-> Glycolaldehyde + 6-hydroxymethyl dihydropterin  (cytosol)
   Genes: 645463.3.peg.1378

13. ATP:2-amino-4-hydroxy-6-hydroxymethyl-7,8-dihydropteridine 6'-pyrophosphotransferase, EC 2.7.6.3
   ATP + 6-hydroxymethyl dihydropterin -> AMP + H+ + 2-Amino-4-hydroxy-6-hydroxymethyl-7-8-dihydropteridinediphosphate  (cytosol)
   Genes: 645463.3.peg.1379

Genes: 645463.3.peg.1377, 645463.3.peg.1843, 645463.3.peg.1378, 645463.3.peg.1379, 645463.3.peg.1374, 645463.3.peg.1372, 645463.3.peg.1373, 645463.3.peg.3304, 645463.3.peg.1376

Subsystem: Folate biosynthesis